A KEGG organism pathway
Organism: Bacillus thuringiensis Al Hakam (Prokaryotes > Bacteria > Bacilli > Bacillus)
The steps and any description are KEGG's general ones. This genome's genes are matched to them by orthology.

Reaction sequence 1 (genes listed for only part of it):
(1) L-Leucine <=> 4-Methyl-2-oxopentanoate. L-Leucine + 2-Oxoglutarate <=> 4-Methyl-2-oxopentanoate + L-Glutamate (R01090, EC 2.6.1.42). Catalysed by branched-chain amino acid aminotransferase: ilvE (BALH_1251), ilvE (BALH_1623).
(2) 4-Methyl-2-oxopentanoate + Enzyme N6-(lipoyl)lysine => [Dihydrolipoyllysine-residue (2-methylpropanoyl)transferase] S-(3-methylbutanoyl)dihydrolipoyllysine. 4-Methyl-2-oxopentanoate + Thiamin diphosphate <=> 3-Methyl-1-hydroxybutyl-ThPP + CO2 (R07601, EC 1.2.4.4). Catalysed by 2-oxoisovalerate dehydrogenase E1 component subunit alpha: bfmbAa (BALH_3772); 2-oxoisovalerate dehydrogenase E1 component subunit beta: bfmbAb (BALH_3771). Then: 3-Methyl-1-hydroxybutyl-ThPP + Enzyme N6-(lipoyl)lysine <=> [Dihydrolipoyllysine-residue (2-methylpropanoyl)transferase] S-(3-methylbutanoyl)dihydrolipoyllysine + Thiamin diphosphate (R07602, EC 1.2.4.4). Catalysed by 2-oxoisovalerate dehydrogenase E1 component subunit alpha: bfmbAa; 2-oxoisovalerate dehydrogenase E1 component subunit beta: bfmbAb.
(3) [Dihydrolipoyllysine-residue (2-methylpropanoyl)transferase] S-(3-methylbutanoyl)dihydrolipoyllysine => 3-Methylbutanoyl-CoA + Enzyme N6-(dihydrolipoyl)lysine. 3-Methylbutanoyl-CoA + Enzyme N6-(dihydrolipoyl)lysine <=> CoA + [Dihydrolipoyllysine-residue (2-methylpropanoyl)transferase] S-(3-methylbutanoyl)dihydrolipoyllysine (R04097, EC 2.3.1.168). Catalysed by 2-oxoisovalerate dehydrogenase E2 component (dihydrolipoyl transacylase): bfmbB (BALH_3770).
(4) Enzyme N6-(dihydrolipoyl)lysine => Enzyme N6-(lipoyl)lysine. Enzyme N6-(dihydrolipoyl)lysine + NAD+ <=> Enzyme N6-(lipoyl)lysine + NADH + H+ (R07618, EC 1.8.1.4). Catalysed by dihydrolipoyl dehydrogenase: acoL (BALH_2491), pdhD (BALH_3592), bfmbC (BALH_3773).
(5) From the product of step 3: 3-Methylbutanoyl-CoA => 3-Methylcrotonyl-CoA. Reaction R04095. No gene is listed for this step.
(6) 3-Methylcrotonyl-CoA => 3-Methylglutaconyl-CoA. Reaction R04138. No gene is listed for this step.
(7) 3-Methylglutaconyl-CoA <=> (S)-3-Hydroxy-3-methylglutaryl-CoA. Reaction R02085. No gene is listed for this step.
(8) (S)-3-Hydroxy-3-methylglutaryl-CoA => Acetoacetate. (S)-3-Hydroxy-3-methylglutaryl-CoA <=> Acetyl-CoA + Acetoacetate (R01360, EC 4.1.3.4). Catalysed by hydroxymethylglutaryl-CoA lyase: BALH_2291.

Further reactions:
- (S)-Methylmalonyl-CoA <=> (R)-Methylmalonyl-CoA. (R)-Methylmalonyl-CoA <=> (S)-Methylmalonyl-CoA (R02765, EC 5.1.99.1). Catalysed by methylmalonyl-CoA/ethylmalonyl-CoA epimerase: BALH_1691.
- L-Leucine <=> 4-Methyl-2-oxopentanoate. L-Leucine + H2O + NAD+ <=> 4-Methyl-2-oxopentanoate + Ammonia + NADH + H+ (R01088, EC 1.4.1.9). Catalysed by leucine dehydrogenase: dhlE (BALH_3775).
- 3-Methyl-2-oxobutanoic acid + Thiamin diphosphate => 2-Methyl-1-hydroxypropyl-ThPP. 3-Methyl-2-oxobutanoic acid + Thiamin diphosphate <=> 2-Methyl-1-hydroxypropyl-ThPP + CO2 (R07599, EC 1.2.4.4). Catalysed by 2-oxoisovalerate dehydrogenase E1 component subunit alpha: bfmbAa; 2-oxoisovalerate dehydrogenase E1 component subunit beta: bfmbAb.
- 2-Methyl-1-hydroxypropyl-ThPP + Enzyme N6-(lipoyl)lysine <=> [Dihydrolipoyllysine-residue (2-methylpropanoyl)transferase] S-(2-methylpropanoyl)dihydrolipoyllysine + Thiamin diphosphate (R07600, EC 1.2.4.4). Catalysed by 2-oxoisovalerate dehydrogenase E1 component subunit alpha: bfmbAa; 2-oxoisovalerate dehydrogenase E1 component subunit beta: bfmbAb.
- (S)-3-Methyl-2-oxopentanoic acid + Thiamin diphosphate => 2-Methyl-1-hydroxybutyl-ThPP. (S)-3-Methyl-2-oxopentanoic acid + Thiamin diphosphate <=> 2-Methyl-1-hydroxybutyl-ThPP + CO2 (R07603, EC 1.2.4.4). Catalysed by 2-oxoisovalerate dehydrogenase E1 component subunit alpha: bfmbAa; 2-oxoisovalerate dehydrogenase E1 component subunit beta: bfmbAb.
- Enzyme N6-(lipoyl)lysine + 2-Methyl-1-hydroxybutyl-ThPP => [Dihydrolipoyllysine-residue (2-methylpropanoyl)transferase] S-(2-methylbutanoyl)dihydrolipoyllysine + Thiamin diphosphate. 2-Methyl-1-hydroxybutyl-ThPP + Enzyme N6-(lipoyl)lysine <=> [Dihydrolipoyllysine-residue (2-methylpropanoyl)transferase] S-(2-methylbutanoyl)dihydrolipoyllysine + Thiamin diphosphate (R07604, EC 1.2.4.4). Catalysed by 2-oxoisovalerate dehydrogenase E1 component subunit alpha: bfmbAa; 2-oxoisovalerate dehydrogenase E1 component subunit beta: bfmbAb.
- [Dihydrolipoyllysine-residue (2-methylpropanoyl)transferase] S-(2-methylbutanoyl)dihydrolipoyllysine => (S)-2-Methylbutanoyl-CoA + Enzyme N6-(dihydrolipoyl)lysine. (S)-2-Methylbutanoyl-CoA + Enzyme N6-(dihydrolipoyl)lysine <=> CoA + [Dihydrolipoyllysine-residue (2-methylpropanoyl)transferase] S-(2-methylbutanoyl)dihydrolipoyllysine (R03174, EC 2.3.1.168). Catalysed by 2-oxoisovalerate dehydrogenase E2 component (dihydrolipoyl transacylase): bfmbB.
- (S)-2-Methylbutanoyl-CoA => 2-Methylbut-2-enoyl-CoA. (S)-2-Methylbutanoyl-CoA + Acceptor <=> 2-Methylbut-2-enoyl-CoA + Reduced acceptor (R03172, EC 1.3.8.1). Catalysed by butyryl-CoA dehydrogenase: acdA (BALH_4840).
- 2-Methylacetoacetyl-CoA => Propanoyl-CoA + Acetyl-CoA. Propanoyl-CoA + Acetyl-CoA <=> CoA + 2-Methylacetoacetyl-CoA (R00927, EC 2.3.1.16). Catalysed by acetyl-CoA acyltransferase: acaB (BALH_4546).
- Acetyl-CoA <=> Acetoacetyl-CoA. 2 Acetyl-CoA <=> CoA + Acetoacetyl-CoA (R00238, EC 2.3.1.16, 2.3.1.9). Catalysed by acetyl-CoA C-acetyltransferase: mmgA (BALH_3262), fadA (BALH_3642), atoB (BALH_4843); acetyl-CoA acyltransferase: acaB.
- [Dihydrolipoyllysine-residue (2-methylpropanoyl)transferase] S-(2-methylpropanoyl)dihydrolipoyllysine => 2-Methylpropanoyl-CoA + Enzyme N6-(dihydrolipoyl)lysine. 2-Methylpropanoyl-CoA + Enzyme N6-(dihydrolipoyl)lysine <=> CoA + [Dihydrolipoyllysine-residue (2-methylpropanoyl)transferase] S-(2-methylpropanoyl)dihydrolipoyllysine (R02662, EC 2.3.1.168). Catalysed by 2-oxoisovalerate dehydrogenase E2 component (dihydrolipoyl transacylase): bfmbB.
- 2-Methylpropanoyl-CoA => 2-Methylprop-2-enoyl-CoA. 2-Methylpropanoyl-CoA + Acceptor <=> 2-Methylprop-2-enoyl-CoA + Reduced acceptor (R02661, EC 1.3.8.1). Catalysed by butyryl-CoA dehydrogenase: acdA.
- (S)-3-Hydroxyisobutyrate <=> (S)-Methylmalonate semialdehyde. (S)-3-Hydroxyisobutyrate + NAD+ <=> (S)-Methylmalonate semialdehyde + NADH + H+ (R05066, EC 1.1.1.31). Catalysed by 3-hydroxyisobutyrate dehydrogenase: BALH_2097.
- (S)-Methylmalonate semialdehyde => Methylmalonate. (S)-Methylmalonate semialdehyde + NAD+ + H2O <=> Methylmalonate + NADH + H+ (R03869, EC 1.2.1.3). Catalysed by aldehyde dehydrogenase (NAD+): BALH_1146, BALH_2540, BALH_3195.
- L-Valine <=> 3-Methyl-2-oxobutanoic acid. L-Valine + 2-Oxoglutarate <=> 3-Methyl-2-oxobutanoic acid + L-Glutamate (R01214, EC 2.6.1.42). Catalysed by branched-chain amino acid aminotransferase: ilvE.
- L-Valine <=> 3-Methyl-2-oxobutanoic acid. L-Valine + H2O + NAD+ <=> 3-Methyl-2-oxobutanoic acid + Ammonia + NADH + H+ (R01434, EC 1.4.1.9). Catalysed by leucine dehydrogenase: dhlE.
- 2-Methyl-3-oxopropanoate => Propanoyl-CoA. 2-Methyl-3-oxopropanoate + CoA + NAD+ <=> Propanoyl-CoA + CO2 + NADH + H+ (R00922, EC 1.2.1.27). Catalysed by malonate-semialdehyde dehydrogenase (acetylating) / methylmalonate-semialdehyde dehydrogenase: BALH_2098, BALH_2259.
- L-Isoleucine => (S)-3-Methyl-2-oxopentanoic acid. L-Isoleucine + H2O + Oxygen <=> (S)-3-Methyl-2-oxopentanoic acid + Ammonia + Hydrogen peroxide (R02197, EC 1.4.3.2). Catalysed by L-amino-acid oxidase: BALH_1703, BALH_1788.
- L-Isoleucine <=> (S)-3-Methyl-2-oxopentanoic acid. L-Isoleucine + 2-Oxoglutarate <=> (S)-3-Methyl-2-oxopentanoic acid + L-Glutamate (R02199, EC 2.6.1.42). Catalysed by branched-chain amino acid aminotransferase: ilvE.
- L-3-Aminoisobutanoate <=> (S)-Methylmalonate semialdehyde. L-3-Aminoisobutanoate + 2-Oxoglutarate <=> (S)-Methylmalonate semialdehyde + L-Glutamate (R04188, EC 2.6.1.22). Catalysed by 4-aminobutyrate aminotransferase / (S)-3-amino-2-methylpropionate transaminase / 5-aminovalerate transaminase: gabT (BALH_0317).

The pathway described above: Valine, leucine and isoleucine degradation - Bacillus thuringiensis Al Hakam
KEGG pathway btl00280
Class: Metabolism > Amino acid metabolism
